Benzoate degradation in Tropheryma whipplei (strain TW08/27)
Subsystem of Path2Models BMID000000140537, a genome-scale metabolic model of Tropheryma whipplei (strain TW08/27). It holds 1 reaction and 1 gene.
The model assigns no subsystems; reactions are grouped by the KEGG pathway of their KEGG reaction, so a group may be only a fragment of its pathway. Arrows are two-way because the pipeline did not curate directions.

reaction | equation | compartment | EC | gene rule | PMID
benzene,NADH:oxygene 1,2-oxidoreductase | H(+) + NADH(2-) + benzene + dioxygen ⇌ cis-1,2-dihydrobenzene-1,2-diol + NAD(+) | intracellular | 1.14.12.3 | TW_RS02325 [TW436] | -